Pathway: Nucleotide excision repair - Arthrobacter sp. QXT-31
KEGG pathway arq03420
Organism: Arthrobacter sp. QXT-31 (Prokaryotes > Bacteria > Actinomycetota > Arthrobacter)
Genes are placed on KEGG's reference pathway by orthology. The organism may not use every step.
Class: Genetic Information Processing > Replication and repair

[Genes]
BWQ92_03625: transcription-repair coupling factor [K03723; EC 5.6.2.4]
BWQ92_21890: excinuclease ABC subunit A [K03701]
BWQ92_05560: ABC transporter [K03701]
BWQ92_21980: excinuclease ABC subunit B [K03702]
BWQ92_21875: excinuclease ABC subunit C [K03703]
BWQ92_05925: DNA helicase PcrA [K03657; EC 5.6.2.4]
BWQ92_17620: DNA helicase UvrD [K03657; EC 5.6.2.4]
BWQ92_17635: ATP-dependent DNA helicase [K03657; EC 5.6.2.4]
BWQ92_22010: DNA polymerase I [K02335; EC 2.7.7.7]
BWQ92_03400: DNA ligase (NAD(+)) LigA [K01972; EC 6.5.1.2]
BWQ92_06080: helicase [K10843; EC 5.6.2.4]
